Fatty acid oxidation in Homo sapiens (part 2 of 2)
Subsystem of model_modified (SysBioChalmers/EnzymeConstrained_humanModels), a genome-scale metabolic model of Homo sapiens. It holds 342 reactions and 59 genes.

reaction | equation | compartment | EC | gene rule | PMID
RE1518X | cis,cis-myristo-5,8-dienoyl-CoA + FAD <-> FADH2 + trans-2-cis,cis-5,8-tetradecatrienoyl-CoA | peroxisome | 1.3.99.13 | ACOX3 or ACOX1 | 10407780, 11356167, 8973539
Dodecenoyl Coenzyme A Isomerase | cis,cis-3,6-dodecadienoyl-CoA <-> trans,cis-lauro-2,6-dienoyl-CoA | peroxisome | 5.3.3.8 | EHHADH or ECI2 | 10407780
Long-Chain-Fatty-Acid- Coenzyme A Ligase | ATP + CoA + palmitolate -> AMP + palmitoleoyl-CoA + PPi | mitochondria | 6.2.1.3 | ACSL4 or ACSL3 or ACSL1 or ACSL6 or ACSL5 | 10479480, 9784915
RE2913X | FAD + palmitoleoyl-CoA <-> FADH2 + trans,cis-hexadeca-2,9-dienoyl-CoA | peroxisome | 1.3.99.3 | ACOX3 or ACOX1 | 1047780, 11135616, 8973539
RE2914X | (7Z)-tetradecenoyl-CoA + FAD <-> FADH2 + trans,cis-myristo-2,7-dienoyl-CoA | peroxisome | 1.3.99.3 | ACOX3 or ACOX1 | 1047780, 11135616, 8973539
Acyl Coenzyme A Oxidase | cis,cis-myristo-5,8-dienoyl-CoA + O2 -> H2O2 + trans-2-cis,cis-5,8-tetradecatrienoyl-CoA | mitochondria | 1.3.3.6 | ACOX1 | 10407780, 7775433
Dodecenoyl Coenzyme A Isomerase | trans-2-cis,cis-5,8-tetradecatrienoyl-CoA <-> (3E,5Z,8Z)-Tetradecatrienoyl Coenzyme A | mitochondria | 5.3.3.8 | EHHADH or ECI1 or ECI2 | 10407780, 7775433
RE3000M | (3E,5Z,8Z)-Tetradecatrienoyl Coenzyme A <-> Trans-2-Cis,Cis-4,8-Tetradecatrienoyl Coenzyme A | mitochondria | 2.3.1.16 | ECH1 | 10407780, 7775433
2,4-Dienoyl Coenzyme A Reductase (NADPH) | H+ + NADPH + Trans-2-Cis,Cis-4,8-Tetradecatrienoyl Coenzyme A <-> NADP+ + Trans-3-Cis-8-Tetradecadienoyl Coenzyme A | mitochondria | 1.3.1.34 | DECR1 | 10407780, 7775433
Dodecenoyl Coenzyme A Isomerase | Trans-2-Cis-8-Tetradecadienoyl Coenzyme A <-> Trans-3-Cis-8-Tetradecadienoyl Coenzyme A | mitochondria | 5.3.3.8 | EHHADH or ECI1 or ECI2 | 10407780, 7775433
Enoyl Coenzyme A Hydratase | H2O + Trans-2-Cis-8-Tetradecadienoyl Coenzyme A <-> (3S)-3-Hydroxy-Cis-8-Tetradecenoyl Coenzyme A | mitochondria | 4.2.1.17 | HADHA or EHHADH or ECHS1 or HADHB | 10407780, 7775433
3-Hydroxyacyl Coenzyme A Dehydrogenase | NAD+ + (3S)-3-Hydroxy-Cis-8-Tetradecenoyl Coenzyme A <-> H+ + NADH + 3-Oxo-Cis-8-Tetradecenoyl Coenzyme A | mitochondria | 1.1.1.35 | HSD17B10 or EHHADH or HSD17B4 or HADH | 10407780, 7775433
Phytanate- Coenzyme A Ligase | ATP + CoA + phytanic acid <-> AMP + PPi + 3(S)-Phytanoyl Coenzyme A | peroxisome | 6.2.1.24 | SLC27A2 | 11356164
Phytanoyl Coenzyme A Dioxygenase | AKG + O2 + 3(S)-Phytanoyl Coenzyme A -> CO2 + succinate + 3(S)-2-Hydroxyphytanoyl Coenzyme A | peroxisome | 1.14.11.18 | PHYH | 8954107
RE3072X | 3(S)-2-Hydroxyphytanoyl Coenzyme A <-> 2(S)-pristanal + formyl-CoA | peroxisome | 1.2.1.3 | HACL1 | 10468558
RE3112R | H+ + NADPH + 3-keto-eicosa-8,11,14,17-all-cis-tetraenoyl-CoA <-> NADP+ + 3(S)-hydroxy-all-cis-8,11,14,17-eicosatetraenoyl-CoA | endoplasmic reticulum | 3.1.3.59 | ELOVL1 | 10970790
RE3113R | 3(S)-hydroxy-all-cis-8,11,14,17-eicosatetraenoyl-CoA <-> H2O + eicosa-(2E,8Z,11Z,14Z,17Z)-pentaenoyl-CoA | endoplasmic reticulum | - | ELOVL1 | 10970790
RE3106R | H+ + NADPH + eicosa-(2E,8Z,11Z,14Z,17Z)-pentaenoyl-CoA <-> (8Z,11Z,14Z,17Z)-eicosatetraenoyl-CoA + NADP+ | endoplasmic reticulum | - | ELOVL1 | 10970790
RE3121R | H+ + NADPH + 3-oxo-docosa-7,10,13,16,19-all-cis-pentaenoyl-CoA <-> NADP+ + 3(S)-hydroxy-docosa-7,10,13,16,19-all-cis-pentaenoyl-CoA | endoplasmic reticulum | 6.2.1.24 | ELOVL1 | 10970790
RE3122R | 3(S)-hydroxy-docosa-7,10,13,16,19-all-cis-pentaenoyl-CoA <-> H2O + 2-trans-7,10,13,16,19-all-cis-docosahexaenoyl-CoA | endoplasmic reticulum | 1.2.1.48 | ELOVL1 | 10970790
RE3119R | H+ + NADPH + 2-trans-7,10,13,16,19-all-cis-docosahexaenoyl-CoA <-> (7Z,10Z,13Z,16Z,19Z)-docosapentaenoyl-CoA + NADP+ | endoplasmic reticulum | 1.14.11.18 | ELOVL1 | 10970790
RE3147C | (4Z,7Z,10Z,13Z,16Z,19Z)-docosahexaenoyl-CoA + 3 H+ + NADPH <-> (7Z,10Z,13Z,16Z)-docosatetraenoyl-CoA + NADP+ | cytosol | - | - | 10970790
RE3148C | (7Z,10Z,13Z,16Z)-docosatetraenoyl-CoA + malonyl-CoA -> 3-oxo-tetracosa-9,12,15,18,21-all-cis-pentaenoyl-CoA + CO2 + CoA + H+ | cytosol | - | ELOVL5 or ELOVL4 or ELOVL6 or ELOVL2 | 10970790
RE3147R | (4Z,7Z,10Z,13Z,16Z,19Z)-docosahexaenoyl-CoA + 3 H+ + NADPH <-> (7Z,10Z,13Z,16Z)-docosatetraenoyl-CoA + NADP+ | endoplasmic reticulum | - | ELOVL1 | 10970790
RE3162R | H+ + NADPH + 3-oxoeicosa-cis,cis-11,14-dienoyl-CoA <-> NADP+ + (3S)-hydroxy-eicosa-cis,cis-11,14-dienoyl-CoA | endoplasmic reticulum | - | ELOVL1 | 10970790
RE3163R | (3S)-hydroxy-eicosa-cis,cis-11,14-dienoyl-CoA <-> H2O + trans,cis,cis-2,11,14-eicosatrienoyl-CoA | endoplasmic reticulum | - | ELOVL1 | 10970790
RE3164R | H+ + NADPH + trans,cis,cis-2,11,14-eicosatrienoyl-CoA <-> (11Z,14Z)-eicosadienoyl-CoA + NADP+ | endoplasmic reticulum | - | ELOVL1 | 10970790
RE3166R | H+ + NADPH + 3-oxo-docosa-cis,cis,cis-10,13,16-trienoyl-CoA <-> NADP+ + 3(S)-hydroxy-10,13,16-all-cis-docosatrienoyl-CoA | endoplasmic reticulum | 6.2.1.3 | ELOVL1 | 10970790
RE3167R | 3(S)-hydroxy-10,13,16-all-cis-docosatrienoyl-CoA <-> H2O + trans,cis,cis,cis-2,10,13,16-docosatetraenoyl-CoA | endoplasmic reticulum | 1.3.1.70 | ELOVL1 | 10970790
RE3168R | H+ + NADPH + trans,cis,cis,cis-2,10,13,16-docosatetraenoyl-CoA <-> 10,13,16-docosatrienoyl-CoA + NADP+ | endoplasmic reticulum | 2.3.1.16 | ELOVL1 | 10970790
RE3171R | H+ + NADPH + 3-oxo-docosa-10,13,16,19-all-cis-tetraenoyl-CoA <-> NADP+ + 3(S)-hydroxy-docosa-10,13,16,19-all-cis-tetraenoyl-CoA | endoplasmic reticulum | 6.2.1.3 | ELOVL1 | 10970790
RE3172R | 3(S)-hydroxy-docosa-10,13,16,19-all-cis-tetraenoyl-CoA <-> H2O + trans,cis,cis,cis,cis-2,10,13,16,19-docosapentaenoyl-CoA | endoplasmic reticulum | - | ELOVL1 | 10970790
RE3169R | H+ + NADPH + trans,cis,cis,cis,cis-2,10,13,16,19-docosapentaenoyl-CoA <-> 10,13,16,19-docosatetraenoyl-CoA + NADP+ | endoplasmic reticulum | 1.1.1.35 | ELOVL1 | 10970790
RE3175R | H+ + NADPH + 3-oxo-tetracosa-12,15,18,21-all-cis-tetraenoyl-CoA <-> NADP+ + 3(S)-hydroxy-tetracosa-12,15,18,21-all-cis-tetraenoyl-CoA | endoplasmic reticulum | - | ELOVL1 | 10970790
RE3176 | 3(S)-hydroxy-tetracosa-12,15,18,21-all-cis-tetraenoyl-CoA <-> H2O + trans,cis,cis,cis,cis-2,12,15,18,21-tetracosapentaenoyl-CoA | endoplasmic reticulum | - | ELOVL1 | 10970790
RE3173 | H+ + NADPH + trans,cis,cis,cis,cis-2,12,15,18,21-tetracosapentaenoyl-CoA <-> 12,15,18,21-tetracosatetraenoyl-CoA + NADP+ | endoplasmic reticulum | - | ELOVL1 | 10970790
Transport of 2-Methylcrotonoyl Coenzyme A into Cytosol | tiglyl-CoA [mitochondria] <-> tiglyl-CoA [cytosol] | several | - | DBI | 20511713, 11859412, 16908521, 8001684
Production of Tiglylcarnitine | L-carnitine + tiglyl-CoA <-> CoA + Tiglyl Carnitine | cytosol | - | CPT1A or CPT1C or CPT1B | 8930414, 14518824
Transport of (R)-3-Hydroxybutanoyl Coenzyme A into Cytosol | (R)-3-hydroxybutanoyl-CoA [mitochondria] <-> (R)-3-hydroxybutanoyl-CoA [cytosol] | several | - | DBI | 20511713, 11859412, 16908521, 8001684
Production of 3-Hydroxybytyryl Carnitinec | L-carnitine + (R)-3-hydroxybutanoyl-CoA <-> CoA + 3-Hydroxy Butyryl Carnitine | cytosol | - | CPT1A or CPT1C or CPT1B | 17442642
Production of Decanoylcarnitine | decanoyl-CoA + L-carnitine <-> CoA + Decanoyl Carnitine | cytosol | - | CPT1A or CPT1C or CPT1B | 18767270, 18075239
Production of Sebacoylcarnitine | L-carnitine + Sebacoyl Coenzyme A <-> CoA + Sebacoyl Carnitine | cytosol | - | CPT1A or CPT1C or CPT1B | 20173117
Transport of Sebacoyl Carnitine into Cytosol | Sebacoyl Carnitine [peroxisome] <-> Sebacoyl Carnitine [cytosol] | several | - | SLC25A20 | -
Production of Dodecanoylcarnitine | lauroyl-CoA + L-carnitine <-> CoA + Lauroyl Carnitine | cytosol | - | CPT1A or CPT1C or CPT1B | 12828998, 9498103, 3955080
Production of Myristoylcarnitine | L-carnitine + myristoyl-CoA <-> CoA + tetradecenoylcarnitine(5) | cytosol | - | CPT1A or CPT1C or CPT1B | 19137688, 15653102, 12403251
Transport into the Mitochondria (Carnitine) | tetradecenoylcarnitine(5) [cytosol] <-> tetradecenoylcarnitine(5) [mitochondria] | several | 2.7.1.28 | SLC25A20 | -
Transport of 3-Hydroxytetradecenoyl Coenzyme A from Mitochondria into Cytosol | 3-Hydroxy Tetradecenoyl-7 Coenzyme A [mitochondria] <-> 3-Hydroxy Tetradecenoyl-7 Coenzyme A [cytosol] | several | - | DBI | 20511713, 11859412, 16908521, 8001684
Production of 3-Hydroxytetradecenoyl Carnitine | L-carnitine + 3-Hydroxy Tetradecenoyl-7 Coenzyme A <-> CoA + 3-Hydroxy Tetradecenoyl-7-Carnitine | cytosol | - | CPT1A or CPT1C or CPT1B | 21281499
Transport of 3-Hydroxytetradeca Dienoyl Coenzyme A from Mitochondria into Cytosol | 3-Hydroxy Trans5,8Tetradecadienoyl Coenzyme A [mitochondria] <-> 3-Hydroxy Trans5,8Tetradecadienoyl Coenzyme A [cytosol] | several | - | DBI | 20511713, 11859412, 16908521, 8001684
Production of 3-Hydroxytetradeca Dienoyl Carnitine | L-carnitine + 3-Hydroxy Trans5,8Tetradecadienoyl Coenzyme A <-> CoA + 3-Hydroxy Trans5,8Tetradecadienoyl Carnitine | cytosol | - | CPT1A or CPT1C or CPT1B | 21281499
Production of Tetradecadienoylcarnitine | L-carnitine + Tetradecadienoyl Coenzyme A <-> CoA + Tetradecadienoyl Carnitine | cytosol | - | CPT1A or CPT1C or CPT1B | 11433098
Transport of 3-Hydroxy Trans7, 10-Hexadecadienoylcoa from Mitochondria into Cytosol | 3-Hydroxy Trans7,10-Hexadecadienoyl Coenzyme A [mitochondria] <-> 3-Hydroxy Trans7,10-Hexadecadienoyl Coenzyme A [cytosol] | several | - | DBI | 20511713, 11859412, 16908521, 8001684
Production of 3-Hydroxy Hexadecadienoyl Carnitine | L-carnitine + 3-Hydroxy Trans7,10-Hexadecadienoyl Coenzyme A <-> CoA + 3-Hydroxy Trans7,10-Hexadecadienoyl Carnitine | cytosol | - | CPT1A or CPT1C or CPT1B | 21281499
Production of Hexanoylcarnitine | hexanoyl-CoA + L-carnitine <-> CoA + Hexanoyl Carnitine | cytosol | - | CPT1A or CPT1C or CPT1B | 8214594, 8496747, 8491807
Production of Adipoylcarnitine | L-carnitine + Adipoyl Coenzyme A <-> CoA + Adipoyl Carnitine | cytosol | - | CPT1A or CPT1C or CPT1B | -
Transport of Adipoyl Carnitine into Cytosol | Adipoyl Carnitine [peroxisome] <-> Adipoyl Carnitine [cytosol] | several | - | SLC25A20 | -
Production of Suberylcarnitine | L-carnitine + Suberyl Coenzyme A <-> CoA + Suberyl Carnitine | cytosol | - | CPT1A or CPT1C or CPT1B | -
Transport of Suberyl Carnitine into Cytosol | Suberyl Carnitine [peroxisome] <-> Suberyl Carnitine [cytosol] | several | - | SLC25A20 | -
Transport of Decanoate (N-C10:0) into the E.R. by Diffusion | decanoic acid [cytosol] <-> decanoic acid [endoplasmic reticulum] | several | - | - | -
Fatty Acid Omega Oxidation (Mc10->W-Ohmc10), Endoplasmatic Reticulum | H+ + NADPH + O2 + decanoic acid -> H2O + NADP+ + W-Hydroxydecanoicacid | endoplasmic reticulum | - | CYP4F2 or CYP4F3 | -
Fatty Acid Beta Oxidation (C10:1->C8:0), Peroxisomal | (2E)-decenoyl-CoA + CoA + H2O + NAD+ -> acetyl-CoA + H+ + NADH + octanoyl-CoA | peroxisome | - | ACAA1 or EHHADH or HSD17B4 | 20558530
Fatty Acid Beta Xoidation (C12:1->C10), Peroxisomal | (2E)-dodecenoyl-CoA + CoA + H2O + NAD+ -> acetyl-CoA + decanoyl-CoA + H+ + NADH | peroxisome | - | ACAA1 or EHHADH or HSD17B4 | 10709653, 11296696, 11330072, 16766224
Formation of Dodecanedioyl Carnitine | L-carnitine + Dodecanedioyl Coenzyme A <-> CoA + Dodecanedioyl Carnitine | cytosol | - | CPT1A or CPT1C or CPT1B | -
Transport of Dodecanedioyl Carnitine into Cytosol | Dodecanedioyl Carnitine [peroxisome] <-> Dodecanedioyl Carnitine [cytosol] | several | - | SLC25A20 | -
Fatty Acid Alpha Oxidation (2-Hydroxyphytanoyl Coenzyme A) (NADP), Peroxisomal | 2-hydroxyphytanoyl-CoA + H2O + NADP+ -> formyl-CoA + 2 H+ + NADPH + pristanic acid | peroxisome | - | ALDH3A2 or HACL1 | 11356164, 8144536
Long-Chain-Fatty-Acid- Coenzyme A Ligase | ATP + CoA + pristanic acid <-> (2S)-pristanoyl-CoA + AMP + PPi | peroxisome | 6.2.1.3 | ACSL4 or ACSL3 or SLC27A2 or ACSL1 or ACSL6 or ACSL5 | 11060359, 11356164
Fatty Acid Activation (C15), Peroxisomal | ATP + CoA + pristanic acid -> AMP + PPi + Pristanoyl Coenzyme A | peroxisome | - | SLC27A2 | 11591435, 10198260
Fatty Acid Beta Oxidation (C15Br->C13Br), Peroxisomal | CoA + H2O + NAD+ + O2 + Pristanoyl Coenzyme A -> 4,8,12-trimethyltridecanoyl-CoA + H+ + H2O2 + NADH + propanoyl-CoA | peroxisome | - | ACAA1 or ACOX3 or EHHADH or HSD17B4 | 11591435
Fatty Acid Beta Oxidation (C13Br->C11Br), Peroxisomal | 4,8,12-trimethyltridecanoyl-CoA + CoA + H2O + NAD+ + O2 -> acetyl-CoA + H+ + H2O2 + NADH + 2,6,10-Trimethyl Undecanoyl Coenzyme A | peroxisome | - | ACAA1 or ACOX3 or EHHADH or HSD17B4 | 11591435
Fatty Acid Beta Oxidation (C11Br->C9Br), Peroxisomal | CoA + H+ + H2O + NAD+ + O2 + 2,6,10-Trimethyl Undecanoyl Coenzyme A -> H2O2 + NADH + propanoyl-CoA + 4,8 Dimethylnonanoyl Coenzyme A | peroxisome | - | ACAA1 or ACOX3 or EHHADH or HSD17B4 | 11591435
Carnitine Dimethyl Nonanoyl Transferase, Revsible, Peroxisomal | L-carnitine + 4,8 Dimethylnonanoyl Coenzyme A <-> CoA + 4,8-dimethylnonanoylcarnitine | peroxisome | 2.3.1.7 | CROT or CRAT | 15464416, 7829107
Fatty Acid Alpha Oxidation (2-Hydroxyphytanoyl Coenzyme A) (NAD), Peroxisomal | 2-hydroxyphytanoyl-CoA + H2O + NAD+ -> formyl-CoA + 2 H+ + NADH + pristanic acid | peroxisome | - | ALDH3A2 or HACL1 | 11591435
Fatty Acid Beta Oxidation (C17->C15), Mitochondrial | CoA + FAD + H2O + heptadecanoyl-CoA + NAD+ -> acetyl-CoA + FADH2 + H+ + NADH + pentadecanoyl-CoA | mitochondria | - | ACADVL or HADHA or HADHB | -
Fatty Acid Beta Oxidation (C15->C13), Mitochondrial | CoA + FAD + H2O + NAD+ + pentadecanoyl-CoA -> acetyl-CoA + FADH2 + H+ + NADH + Tridecanoyl Coenzyme A | mitochondria | - | ACADVL or HADHA or HADHB | -
Fatty Acid Beta Oxidation (C13->C11), Mitochondrial | CoA + FAD + H2O + NAD+ + Tridecanoyl Coenzyme A -> acetyl-CoA + FADH2 + H+ + NADH + Undecanoyl Coenzyme A | mitochondria | - | ACADVL or HADHA or HADHB | -
Fatty Acid Beta Oxidation (C11->C9), Mitochondrial | CoA + FAD + H2O + NAD+ + Undecanoyl Coenzyme A -> acetyl-CoA + FADH2 + H+ + NADH + Nonanoyl Coenzyme A | mitochondria | - | ACADM or ECHS1 or HADH or ACAA2 | -
Fatty Acid Beta Oxidation (C9->C7), Mitochondrial | CoA + FAD + H2O + NAD+ + Nonanoyl Coenzyme A -> acetyl-CoA + FADH2 + H+ + NADH + Heptanoyl Coenzyme A | mitochondria | - | ACADM or ECHS1 or HADH or ACAA2 | -
Fatty Acid Beta Oxidation (C7->C5), Mitochondrial | CoA + FAD + H2O + NAD+ + Heptanoyl Coenzyme A -> acetyl-CoA + FADH2 + H+ + NADH + Pentanoyl Coenzyme A | mitochondria | - | ACADM or ECHS1 or HADH or ACAA2 | -
Fatty Acid Beta Oxidation (C5->C3), Mitochondrial | CoA + FAD + H2O + NAD+ + Pentanoyl Coenzyme A -> acetyl-CoA + FADH2 + H+ + NADH + propanoyl-CoA | mitochondria | - | ACADS or ECHS1 or HADH or ACAA2 | -
Fatty Acid Beta Oxidation (C18:2->C16:2), Mitochondrial | CoA + FAD + H2O + linoleoyl-CoA + NAD+ -> acetyl-CoA + FADH2 + H+ + NADH + 7,10-Hexadecadienoyl Coenzyme A | mitochondria | - | ACADVL or HADHA or HADHB | -
Fatty Acid Beta Oxidation (C16:2->C14:2), Mitochondrial | CoA + FAD + H2O + NAD+ + 7,10-Hexadecadienoyl Coenzyme A -> acetyl-CoA + FADH2 + H+ + NADH + 5,8-Tetradecadienoyl Coenzyme A | mitochondria | - | ACADVL or HADHA or HADHB | 20195903, 20490924
Fatty Acid Beta Oxidation (C22:5->C22:6), Mitochondrial | (4Z,7Z,10Z,13Z,16Z)-docosapentaenoyl-CoA + FAD -> FADH2 + 2,4,7,10,13,16-Docosahexenoyl Coenzyme A | mitochondria | - | ACADVL | -
Fatty Acid Beta Oxidation (C22:6->C22:5), Mitochondrial | H+ + NADPH + 2,4,7,10,13,16-Docosahexenoyl Coenzyme A -> NADP+ + 3,7,10,13,16-Docosapentenoyl Coenzyme A | mitochondria | - | DECR1 | 7818482
Isomerization (C22:5), Mitochondrial | 3,7,10,13,16-Docosapentenoyl Coenzyme A -> 2,7,10,13,16-Docosapentenoyl Coenzyme A | mitochondria | - | ECI1 | -
Fatty Acid Beta Oxidation (C22:5->C20:4), Mitochondrial | CoA + H2O + NAD+ + 2,7,10,13,16-Docosapentenoyl Coenzyme A -> acetyl-CoA + H+ + NADH + 5,8,11,14-Eicosatetraenoyl Coenzyme A | mitochondria | - | HADHA or HADHB | 20195903, 20490924
Fatty Acid Beta Oxidation (C20:4->C18:4), Mitochondrial | CoA + FAD + H2O + NAD+ + 5,8,11,14-Eicosatetraenoyl Coenzyme A -> acetyl-CoA + FADH2 + H+ + NADH + 3,6,9,12-Octadecatetraenoyl Coenzyme A | mitochondria | - | ACADVL or HADHA or HADHB | 20195903, 20490924
Isomerization of (C18:4), Mitochondrial | 3,6,9,12-Octadecatetraenoyl Coenzyme A -> 2,6,9,12-Octadecatetraenoyl Coenzyme A | mitochondria | - | ECI1 | -
Fatty Acid Beta Oxidation (C18:4->C16:3), Mitochondrial | CoA + H2O + NAD+ + 2,6,9,12-Octadecatetraenoyl Coenzyme A -> acetyl-CoA + H+ + NADH + 4,7,10-Hexadecatrienoyl Coenzyme A | mitochondria | - | HADHA or HADHB | 20195903, 20490924
Fatty Acid Beta Oxidation (C22:6->C22:7), Mitochondrial | (4Z,7Z,10Z,13Z,16Z,19Z)-docosahexaenoyl-CoA + FAD -> FADH2 + 2,4,7,10,13,16,19-Docosaheptenoyl Coenzyme A | mitochondria | - | ACADVL | -
Fatty Acid Beta Oxidation (C22:7->C22:6), Mitochondrial | H+ + NADPH + 2,4,7,10,13,16,19-Docosaheptenoyl Coenzyme A -> NADP+ + 3,7,10,13,16,19-Docosahexenoyl Coenzyme A | mitochondria | - | DECR1 | 7818482
Isomerization (C22:6), Mitochondrial | 3,7,10,13,16,19-Docosahexenoyl Coenzyme A -> 2,7,10,13,16,19-Docosahexenoyl Coenzyme A | mitochondria | - | ECI1 | -
Fatty Acid Beta Oxidation (C22:6->C20:5), Mitochondrial | CoA + H2O + NAD+ + 2,7,10,13,16,19-Docosahexenoyl Coenzyme A -> acetyl-CoA + H+ + NADH + 5,8,11,14,17-Eicosapentenoyl Coenzyme A | mitochondria | - | ACADVL or HADHA or HADHB | 20195903, 20490924
Fatty Acid Beta Oxidation (C20:5->C18:5), Mitochondrial | CoA + FAD + H2O + NAD+ + 5,8,11,14,17-Eicosapentenoyl Coenzyme A -> acetyl-CoA + FADH2 + H+ + NADH + 3,6,9,12,15-Octadecapentenoyl Coenzyme A | mitochondria | - | ACADVL or HADHA or HADHB | 20195903, 20490924
Isomerization (C18:5), Mitochondrial | 3,6,9,12,15-Octadecapentenoyl Coenzyme A -> 2,6,9,12,15-Octadecapentenoyl Coenzyme A | mitochondria | - | ECI1 | -
Fatty Acid Beta Oxidation (C18:5->C16:4), Mitochondrial | CoA + H2O + NAD+ + 2,6,9,12,15-Octadecapentenoyl Coenzyme A -> acetyl-CoA + H+ + NADH + 4,7,10,13-Hexadecatetraenoyl Coenzyme A | mitochondria | - | ACADVL or HADHA or HADHB | 20195903, 20490924
Fatty Acid Beta Oxidation (C16:4->C16:5), Mitochondrial | FAD + 4,7,10,13-Hexadecatetraenoyl Coenzyme A -> FADH2 + 2,4,7,10,13-Hexadecapentaenoyl Coenzyme A | mitochondria | - | ACADVL | -
Fatty Acid Beta Oxidation (C16:5->C16:4), Mitochondrial | H+ + NADPH + 2,4,7,10,13-Hexadecapentaenoyl Coenzyme A -> NADP+ + 3,7,10,13-Hexadecatetraenoyl Coenzyme A | mitochondria | - | DECR1 | 7818482
Isomerization (C16:4), Mitochondrial | 3,7,10,13-Hexadecatetraenoyl Coenzyme A -> 2,7,10,13-Hexadecatetraenoyl Coenzyme A | mitochondria | - | ECI1 | -
Fatty Acid Beta Oxidation (C16:4->C14:3), Mitochondrial | CoA + H2O + NAD+ + 2,7,10,13-Hexadecatetraenoyl Coenzyme A -> acetyl-CoA + H+ + NADH + 5,8,11-Tetradecatrienoyl Coenzyme A | mitochondria | - | HADHA or HADHB | 20195903, 20490924
Fatty Acid Beta Oxidation (C14:3->C12:3), Mitochondrial | CoA + FAD + H2O + NAD+ + 5,8,11-Tetradecatrienoyl Coenzyme A -> acetyl-CoA + FADH2 + H+ + NADH + 3,6,9-Dodecatrienoyl Coenzyme A | mitochondria | - | ACADVL or HADHA or HADHB | 20195903, 20490924
Isomerization (C12:3), Mitochondrial | 3,6,9-Dodecatrienoyl Coenzyme A -> 2,6,9-Dodecatrienoyl Coenzyme A | mitochondria | - | ECI1 | -
Fatty Acid Beta Oxidation (C12:3->C10:2), Mitochondrial | CoA + H2O + NAD+ + 2,6,9-Dodecatrienoyl Coenzyme A -> acetyl-CoA + H+ + NADH + 4,7-Decadienoyl Coenzyme A | mitochondria | - | ECHS1 or HADH or ACAA2 | 20195903, 20490924
Fatty Acid Beta Oxidation (C10:2->C10:3), Mitochondrial | FAD + 4,7-Decadienoyl Coenzyme A -> FADH2 + 2,4,7-Decatrienoyl Coenzyme A | mitochondria | - | ACADM | 15337167
Fatty Acid Beta Oxidation (C10:3->C10:2), Mitochondrial | H+ + NADPH + 2,4,7-Decatrienoyl Coenzyme A -> NADP+ + 3,7-Decadienoyl Coenzyme A | mitochondria | - | DECR1 | 7818482
Isomerization (C10:2), Mitochondrial | 3,7-Decadienoyl Coenzyme A -> 2,7-Decadienoyl Coenzyme A | mitochondria | - | ECI1 | -
Fatty Acid Beta Oxidation (C10:2->C8:1), Mitochondrial | CoA + H2O + NAD+ + 2,7-Decadienoyl Coenzyme A -> acetyl-CoA + H+ + NADH + 5-Octenoyl Coenzyme A | mitochondria | - | ECHS1 or HADH or ACAA2 | 20195903, 20490924
Fatty Acid Beta Oxidation (C8:1->C6:1), Mitochondrial | CoA + FAD + H2O + NAD+ + 5-Octenoyl Coenzyme A -> acetyl-CoA + FADH2 + H+ + NADH + 3-Hexenoyl Coenzyme A | mitochondria | - | ACADM or ECHS1 or HADH or ACAA2 | 20195903, 20490924
Isomerization (C6:1), Mitochondrial | 3-Hexenoyl Coenzyme A -> (2E)-hexenoyl-CoA | mitochondria | - | ECI1 | -
Trans-Hex-2-Enoyl Coenzyme A Reductase | (2E)-hexenoyl-CoA + H+ + NADPH <-> hexanoyl-CoA + NADP+ | mitochondria | 1.3.1.38 | PECR or MECR | 12654921
Acyl-CoA Oxidase | hexanoyl-CoA + ubiquinone -> (2E)-hexenoyl-CoA + ubiquinol | mitochondria | 1.3.3.6 | ACOX3 or ACOX1 | 17603022, 1774065, 3597357, 6240978, 7876265
Hydrolysis of 5, 8, 11, 14, 17-Eicosapentenoylcoa to 5, 8, 11, 14, 17-Eicosapentenoic Acid | H2O + 5,8,11,14,17-Eicosapentenoyl Coenzyme A -> CoA + H+ + 5,8,11,14,17-Eicosapentenoic Acid | mitochondria | 3.1.2.2 | ACOT7 or ACOT8 or ACOT13 or ACOT2 | 11755680
Fatty Acid Omega Oxidation by Hydroxylases (C22->C22Dc), Endoplasmatic Reticulum | behenic acid + 2 H+ + 3 NADPH + 3 O2 -> 4 H2O + 3 NADP+ + Docosanedioicacid | endoplasmic reticulum | - | CYP4F2 or CYP4F3 | 15716582, 19783438
Fatty Acid Omega Oxidation (C22->W-Ohc22), Endoplasmatic Reticulum | behenic acid + NADPH + O2 -> H2O + NADP+ + W-Hydroxydocosanoicacid | endoplasmic reticulum | - | CYP4F2 or CYP4F3 | 15716582, 19783438
Fatty Acid Beta Oxidation (C24:1->C22:1), Peroxisomal | (15Z)-tetracosenoyl-CoA + CoA + H2O + NAD+ + O2 -> acetyl-CoA + H+ + H2O2 + NADH + 13-Docosenoyl Coenzyme A | peroxisome | - | ACAA1 or EHHADH or HSD17B4 or ACOX1 | 20626744
Fatty Acid Beta Oxidation (C22:1->C20:1), Peroxisomal | CoA + H2O + NAD+ + O2 + 13-Docosenoyl Coenzyme A -> acetyl-CoA + H+ + H2O2 + NADH + 11-Eicosenoyl Coenzyme A | peroxisome | - | ACAA1 or EHHADH or HSD17B4 or ACOX1 | 20626744
Fatty Acid Beta Xoidation (C20:1->C18:1), Peroxisomal | CoA + H2O + NAD+ + O2 + 11-Eicosenoyl Coenzyme A -> acetyl-CoA + H+ + H2O2 + NADH + 9-Octadecenoyl Coenzyme A | peroxisome | - | ACAA1 or EHHADH or HSD17B4 or ACOX1 | 20626744, 3821403
Fatty Acid Beta Xoidation (C18:1->C16:1), Peroxisomal | CoA + H2O + NAD+ + O2 + 9-Octadecenoyl Coenzyme A -> acetyl-CoA + H+ + H2O2 + NADH + 7-Hexadecenoyl Coenzyme A | peroxisome | - | ACAA1 or EHHADH or HSD17B4 or ACOX1 | 10709653, 11296696, 11330072, 16766224, 3821403
Fatty Acid Beta Xoidation (C16:1->C14:1), Peroxisomal | CoA + H2O + NAD+ + O2 + 7-Hexadecenoyl Coenzyme A -> acetyl-CoA + H+ + H2O2 + NADH + 5-Tetradecenoyl Coenzyme A | peroxisome | - | ACAA1 or EHHADH or HSD17B4 or ACOX1 | 10709653, 11296696, 11330072, 16766224
Fatty Acid Beta Xoidation (C14:1->C12:1), Peroxisomal | CoA + H2O + NAD+ + O2 + 5-Tetradecenoyl Coenzyme A -> (3Z)-dodecenoyl-CoA + acetyl-CoA + H+ + H2O2 + NADH | peroxisome | - | ACAA1 or EHHADH or HSD17B4 or ACOX1 | 10709653, 11296696, 11330072, 16766224
Malonylcoa->Malonylcarnitine | L-carnitine + malonyl-CoA <-> CoA + Malonyl Carnitine | cytosol | - | CPT1A or CPT1C or CPT1B | 12651823, 18192268
Succ->C4Dcc | L-carnitine + succinyl-CoA <-> CoA + Succinyl Carnitine | cytosol | - | CPT1A or CPT1C or CPT1B | 15060085
Transport of Succinyl Carnitine into Cytosol | Succinyl Carnitine [peroxisome] <-> Succinyl Carnitine [cytosol] | several | - | SLC25A20 | -
Fatty Acid Omega Oxidation (W-Ohc16->C16Dc) | 16-hydroxyhexadecanoic acid + H2O + 2 NAD+ -> 2 H+ + 2 NADH + Hexadecanediocacid | cytosol | - | ALDH3A2 or ADH5 | 15060085
Transport of Hexadecanedioc Acid by Diffusion | Hexadecanediocacid [cytosol] <-> Hexadecanediocacid [endoplasmic reticulum] | several | - | - | 10331655, 11478366
Fatty Acid Activation (C16Dc), Endoplasmatic Reticulum | ATP + CoA + Hexadecanediocacid -> AMP + PPi + Hexadecanedioyl Coenzyme A | endoplasmic reticulum | - | ACSL5 | 15060085
Transport of Hexadecanedioyl Coa | Hexadecanedioyl Coenzyme A [endoplasmic reticulum] <-> Hexadecanedioyl Coenzyme A [cytosol] | several | - | DBI | 20511713, 11859412, 16908521, 8001684
Production of Hexadecanedioylcarnitine | L-carnitine + Hexadecanedioyl Coenzyme A <-> CoA + Hexadecanedioic Acid Mono-L-Carnitine Ester | cytosol | - | CPT1A or CPT1C or CPT1B | 20173117
Transport of Hexadecanedioyl Coa | Hexadecanedioyl Coenzyme A [endoplasmic reticulum] -> Hexadecanedioyl Coenzyme A [peroxisome] | several | - | DBI | 20511713, 11859412, 16908521, 8001684
Fatty Acid Beta Oxidation (C16Dc->C14Dc), Peroxisomal | CoA + H2O + NAD+ + O2 + Hexadecanedioyl Coenzyme A -> acetyl-CoA + H+ + H2O2 + NADH + Tetradecanedioyl Coenzyme A | peroxisome | - | ACAA1 or EHHADH or HSD17B4 or ACOX1 | 15060085, 9827430
Fatty Acid Beta Oxidation (C14Dc->C12Dc), Peroxisomal | CoA + H2O + NAD+ + O2 + Tetradecanedioyl Coenzyme A -> acetyl-CoA + H+ + H2O2 + NADH + Dodecanedioyl Coenzyme A | peroxisome | - | ACAA1 or EHHADH or HSD17B4 or ACOX1 | 15060085, 9827430, 12651823
Fatty Acid Beta Oxidation (C12Dc->C10Dc), Peroxisomal | CoA + H2O + NAD+ + O2 + Dodecanedioyl Coenzyme A -> acetyl-CoA + H+ + H2O2 + NADH + Sebacoyl Coenzyme A | peroxisome | - | ACAA1 or EHHADH or HSD17B4 or ACOX1 | 15060085, 9827430
Fatty Acid Beta Oxidation (C10Dc->C8Dc) | CoA + H2O + NAD+ + O2 + Sebacoyl Coenzyme A -> acetyl-CoA + H+ + H2O2 + NADH + Suberyl Coenzyme A | peroxisome | - | ACAA1 or EHHADH or HSD17B4 or ACOX1 | 15060085, 9827430
Fatty Acid Beta Oxidation (C8Dc->C6Dc), Peroxisomal | CoA + H2O + NAD+ + O2 + Suberyl Coenzyme A -> acetyl-CoA + H+ + H2O2 + NADH + Adipoyl Coenzyme A | peroxisome | - | ACAA1 or EHHADH or HSD17B4 or ACOX1 | 15060085, 9827430
Production of Adipoyl Carnitine | L-carnitine + Adipoyl Coenzyme A <-> CoA + Adipoyl Carnitine | peroxisome | - | CROT | 15060085, 20560540
Fatty Acid Beta Oxidation (C6Dc->C4Dc), Peroxisomal | CoA + H2O + NAD+ + O2 + Adipoyl Coenzyme A -> acetyl-CoA + H+ + H2O2 + NADH + succinyl-CoA | peroxisome | - | ACAA1 or EHHADH or HSD17B4 or ACOX1 | 15060085, 9827430
Production of Succinyl Carnitine | L-carnitine + succinyl-CoA <-> CoA + Succinyl Carnitine | peroxisome | - | CROT | 15060085, 20560540
Production of Suberyl Carnitine | L-carnitine + Suberyl Coenzyme A <-> CoA + Suberyl Carnitine | peroxisome | - | CROT | 15060085, 20560540
Production of Sebacoyl Carnitine | L-carnitine + Sebacoyl Coenzyme A <-> CoA + Sebacoyl Carnitine | peroxisome | - | CROT | 15060085, 20560540
Production of Dodecanedioyl Carnitine | L-carnitine + Dodecanedioyl Coenzyme A <-> CoA + Dodecanedioyl Carnitine | peroxisome | - | CROT | 15060085, 20560540
Fatty Acid Beta Oxidation Trans (C18:2->C16:2), Mitochondrial | (6Z,9Z)-octadecadienoyl-CoA + CoA + FAD + H2O + NAD+ -> acetyl-CoA + FADH2 + H+ + NADH + Trans7,10-Hexadecadienoyl Coenzyme A | mitochondria | - | ACADVL or HADHA or HADHB | 20195903, 20490924
Fatty Acid Beta Oxidation Trans (C16:2->C14:2), Mitochondrial | CoA + FAD + H2O + NAD+ + Trans7,10-Hexadecadienoyl Coenzyme A -> acetyl-CoA + FADH2 + H+ + NADH + Trans5,8Tetradecadienoyl Coenzyme A | mitochondria | - | ACADVL or HADHA or HADHB | 20195903, 20490924
Fatty Acid Beta Oxidation Trans (C14:2->C12:2), Mitochondrial | CoA + FAD + H2O + NAD+ + Trans5,8Tetradecadienoyl Coenzyme A -> acetyl-CoA + FADH2 + H+ + NADH + Trans3,6Dodecadienoyl Coenzyme A | mitochondria | - | ACADVL or HADHA or HADHB | 20195903, 20490924
Isomerization Trans (C12:2), Mitochondrial | Trans3,6Dodecadienoyl Coenzyme A -> Trans2,6Dodecadienoyl Coenzyme A | mitochondria | - | ECI1 | -
Fatty Acid Beta Oxidation Trans (C12:2->C10:1), Mitochondrial | CoA + H2O + NAD+ + Trans2,6Dodecadienoyl Coenzyme A -> acetyl-CoA + H+ + NADH + Trans4Decenoyl Coenzyme A | mitochondria | - | ECHS1 or HADH or ACAA2 | 20195903, 20490924
Fatty Acid Beta Oxidation Trans (C10:1->C10:2), Mitochondrial | FAD + Trans4Decenoyl Coenzyme A -> FADH2 + Cis2Trans4Decadienoyl Coenzyme A | mitochondria | - | ACADM | 15337167
Fatty Acid Beta Oxidation Trans (C10:2->C10:1), Mitochondrial | H+ + NADPH + Cis2Trans4Decadienoyl Coenzyme A -> NADP+ + trans-3-decenoyl-CoA | mitochondria | - | DECR1 | 7818482
Hydrolysis of Trans7, 10-Hexadecadienoylcoa to 7Z, 10Z-Hexadecadienoic Acid | H2O + Trans7,10-Hexadecadienoyl Coenzyme A -> CoA + H+ + 7Z,10Z-Hexadecadienoic Acid | mitochondria | 3.1.2.2 | ACOT7 or ACOT8 or ACOT13 or ACOT2 | 11755680
Transport of Glutaryl Coenzyme A from Mitochondria into Cytosol | glutaryl-CoA [mitochondria] <-> glutaryl-CoA [cytosol] | several | - | DBI | 20511713, 11859412, 16908521, 8001684
Production of Glutaryl Carnitine | H+ + L-carnitine + glutaryl-CoA <-> CoA + Glutaryl Carnitine | cytosol | - | CPT1A or CPT1C or CPT1B | 16602100
Transport of 3-Hydroxyhexadecanoylcoa from Mitochondria into the Cytosol | 3-Hydroxyhexadecanoyl Coenzyme A [mitochondria] <-> 3-Hydroxyhexadecanoyl Coenzyme A [cytosol] | several | - | DBI | 20511713, 11859412, 16908521, 8001684
Production of 3-Hydroxyhexadecanoylcarnitinec | L-carnitine + 3-Hydroxyhexadecanoyl Coenzyme A <-> CoA + 3-Hydroxyhexadecanoylcarnitine | cytosol | - | CPT1A or CPT1C or CPT1B | -
Transport of 3-Hydroxyhexadecenoylcoa from Mitochondria into the Cytosol | 3-Hydroxyhexadecenoyl Coenzyme A [mitochondria] <-> 3-Hydroxyhexadecenoyl Coenzyme A [cytosol] | several | - | DBI | 20511713, 11859412, 16908521, 8001684
Production of 3-Hydroxyhexadecenoylcarnitine | L-carnitine + 3-Hydroxyhexadecenoyl Coenzyme A <-> CoA + 3-Hydroxyhexadecenoylcarnitine | cytosol | - | CPT1A or CPT1C or CPT1B | -
Transport of 3-Hydroxyisovalerylcoa from Mitochondria into the Cytosol | 3-Hydroxyisovaleryl Coenzyme A [mitochondria] <-> 3-Hydroxyisovaleryl Coenzyme A [cytosol] | several | - | DBI | 20511713, 11859412, 16908521, 8001684
(3-Hydroxyisovalerylcoa->3-Hydroxyisovalerylcarnitine) | L-carnitine + 3-Hydroxyisovaleryl Coenzyme A <-> CoA + 3-Hydroxy-Isovaleryl Carnitine | cytosol | - | CPT1A or CPT1C or CPT1B | -
Transport of (S)-3-Hydroxyoctadecanoyl Coenzyme A from Mitochondria into the Cytosol | (S)-3-Hydroxyoctadecanoyl Coenzyme A [mitochondria] <-> (S)-3-Hydroxyoctadecanoyl Coenzyme A [cytosol] | several | - | DBI | 20511713, 11859412, 16908521, 8001684
Production of 3-Hydroxyoctadecanoylcarnitine | L-carnitine + (S)-3-Hydroxyoctadecanoyl Coenzyme A <-> CoA + 3-Hydroxyoctadecanoyl Carnitine | cytosol | - | CPT1A or CPT1C or CPT1B | 7977144
Transport of Isovaleryl Coenzyme A from Mitochondria into Cytosol | isovaleryl-CoA [mitochondria] -> isovaleryl-CoA [cytosol] | several | - | DBI | 20511713, 11859412, 16908521, 8001684
Production of Isovalerylcarnitine | L-carnitine + isovaleryl-CoA <-> CoA + Isovaleryl Carnitine | cytosol | - | CPT1A or CPT1C or CPT1B | 20807522, 20591710
Transport of 11-Octadecenoyl Carnitine into the Mitochondrial Matrix | L-carnitine + 11-Octadecenoyl Coenzyme A <-> CoA + 11-Octadecenoyl Carnitine | cytosol | - | CPT1A or CPT1C or CPT1B | -
Transport of 11-Octadecenoyl Carnitine into the Mitochondrial Matrix | 11-Octadecenoyl Carnitine [cytosol] <-> 11-Octadecenoyl Carnitine [mitochondria] | several | - | SLC25A20 | -
Transport of 3-Hydroxyoctadecadienoyl Coenzyme A from Mitochondria into Cytosol | 3-Hydroxyoctadecadienoyl Coenzyme A [mitochondria] <-> 3-Hydroxyoctadecadienoyl Coenzyme A [cytosol] | several | - | DBI | 20511713, 11859412, 16908521, 8001684
Production of 3-Hydroxyoctadecadienoylcarnitine | L-carnitine + 3-Hydroxyoctadecadienoyl Coenzyme A <-> CoA + 3-Hydroxyoctadecadienoylcarnitine | cytosol | - | CPT1A or CPT1C or CPT1B | -
Dehydrogenation of Heptadecanoyl Coa | FAD + heptadecanoyl-CoA -> FADH2 + Trans-Delta-2-Heptadecanoyl Coenzyme A | mitochondria | 1.3.8.8 | ACADL | -
Hydrolysis of Heptadecenoyl Coa | H2O + Trans-Delta-2-Heptadecanoyl Coenzyme A -> CoA + H+ + Trans-Delta-2-Heptadecanoic Acid | mitochondria | 3.1.2.2 | ACOT7 or ACOT8 or ACOT13 or ACOT2 | 11755680
Hydrolysis of Trans, Cis, Cis-2, 11, 14-Eicosatrienoyl Coenzyme A to Trans, Cis, Cis-2, 11, 14-Eicosatrienoic Acid | H2O + trans,cis,cis-2,11,14-eicosatrienoyl-CoA -> CoA + H+ + Trans,Cis,Cis-2,11,14-Eicosatrienoic Acid | cytosol | 3.1.2.2 | ACOT7 or ACOT13 or ACOT11 or ACOT1 | 11755680
Electron Transfer Flavoprotein | FADH2 + Electron Transfer Flavoprotein Oxidized -> FAD + Electron Transfer Flavoprotein Reduced | mitochondria | - | ETFB or ETFA | 3170610, 7601336
Electron Transfer Flavoprotein-Ubiquinone Oxidoreductase | ubiquinone + Electron Transfer Flavoprotein Reduced -> ubiquinol + Electron Transfer Flavoprotein Oxidized | mitochondria | 1.5.5.1 | ETFDH | 10444348, 12049629
Boundary reactions, cytosol, closed by default: Tetradecadienoyl Coenzyme A.